A KEGG organism pathway
Organism: Sphingobium fuliginis ATCC 27551 (Prokaryotes > Bacteria > Alphaproteobacteria > Sphingobium)
Genes are placed on KEGG's reference pathway by orthology. The organism may not use every step.
Only part of this genome's gene assignments is listed here.

Reactions:
  2,5-Dichloro-carboxymethylenebut-2-en-4-olide => 2,5-Dichloro-4-oxohex-2-enedioate. 2,5-Dichloro-carboxymethylenebut-2-en-4-olide + H2O <=> 2,5-Dichloro-4-oxohex-2-enedioate (R06835, EC 3.1.1.45). Catalysed by carboxymethylenebutenolidase: FIL70_15835.
  cis-2-Chloro-4-carboxymethylenebut-2-en-1,4-olide => 2-Chloromaleylacetate. cis-2-Chloro-4-carboxymethylenebut-2-en-1,4-olide + H2O <=> 2-Chloromaleylacetate (R05511, EC 3.1.1.45). Catalysed by carboxymethylenebutenolidase: FIL70_15835.
  trans-4-Carboxymethylenebut-2-en-4-olide => 2-Maleylacetate. trans-4-Carboxymethylenebut-2-en-4-olide + H2O <=> 2-Maleylacetate (R06838, EC 3.1.1.45). Catalysed by carboxymethylenebutenolidase: FIL70_15835.
  cis-4-Carboxymethylenebut-2-en-4-olide => 2-Maleylacetate. cis-4-Carboxymethylenebut-2-en-4-olide + H2O <=> 2-Maleylacetate (R03893, EC 3.1.1.45). Catalysed by carboxymethylenebutenolidase: FIL70_15835.
  Protoanemonin => cis-Acetylacrylate. Protoanemonin + H2O <=> cis-Acetylacrylate (R05510, EC 3.1.1.45). Catalysed by carboxymethylenebutenolidase: FIL70_15835.
  2,3,5-Trichlorodienelactone => 2,3,5-Trichloromaleylacetate. 2,3,5-Trichlorodienelactone + H2O <=> 2,3,5-Trichloromaleylacetate (R09136, EC 3.1.1.45). Catalysed by carboxymethylenebutenolidase: FIL70_15835.

This pathway is Chlorocyclohexane and chlorobenzene degradation - Sphingobium fuliginis ATCC 27551.
KEGG pathway sufl00361
Class: Metabolism > Xenobiotics biodegradation and metabolism
